A KEGG organism pathway
Organism: Devosia sp. D6-9 (Prokaryotes > Bacteria > Alphaproteobacteria > Devosia)
The steps and any description are KEGG's general ones. This genome's genes are matched to them by orthology.
Only part of this genome's gene assignments is listed here. (part 1 of 4)

[Reaction sequence 1]
Step 1: Acetyl-[acyl-carrier protein] + Malonyl-[acyl-carrier protein] <=> Acetoacetyl-[acp]. Acetyl-[acyl-carrier protein] + Malonyl-[acyl-carrier protein] <=> Acetoacetyl-[acp] + CO2 + Acyl-carrier protein (R04355, EC 2.3.1.179, 2.3.1.41). Catalysed by 3-oxoacyl-[acyl-carrier-protein] synthase I: fabB (GHV40_00050); 3-oxoacyl-[acyl-carrier-protein] synthase II: fabF (GHV40_08475), fabF (GHV40_13825).
Step 2: Acetoacetyl-[acp] <=> (3R)-3-Hydroxybutanoyl-[acyl-carrier protein]. (3R)-3-Hydroxybutanoyl-[acyl-carrier protein] + NADP+ <=> Acetoacetyl-[acp] + NADPH + H+ (R04533, EC 1.1.1.100). Catalysed by 3-oxoacyl-[acyl-carrier protein] reductase: GHV40_15060.
Step 3: (3R)-3-Hydroxybutanoyl-[acyl-carrier protein] <=> But-2-enoyl-[acyl-carrier protein]. (3R)-3-Hydroxybutanoyl-[acyl-carrier protein] <=> But-2-enoyl-[acyl-carrier protein] + H2O (R04428, EC 4.2.1.59). Catalysed by 3-hydroxyacyl-[acyl-carrier protein] dehydratase / trans-2-decenoyl-[acyl-carrier protein] isomerase: fabA (GHV40_00055), fabA (GHV40_09830); 3-hydroxyacyl-[acyl-carrier-protein] dehydratase: fabZ (GHV40_12565).
Step 4: But-2-enoyl-[acyl-carrier protein] <=> Butyryl-[acp]. Butyryl-[acp] + NAD+ <=> But-2-enoyl-[acyl-carrier protein] + NADH + H+ (R04429, EC 1.3.1.9). Catalysed by enoyl-[acyl-carrier protein] reductase I: fabI (GHV40_18285). Alternatively: Butyryl-[acp] + NADP+ <=> But-2-enoyl-[acyl-carrier protein] + NADPH + H+ (R04430, EC 1.3.1.10). Catalysed by enoyl-[acyl-carrier protein] reductase I: fabI.
Step 5: Butyryl-[acp] + Malonyl-[acyl-carrier protein] <=> 3-Oxohexanoyl-[acp]. Butyryl-[acp] + Malonyl-[acyl-carrier protein] <=> 3-Oxohexanoyl-[acp] + CO2 + Acyl-carrier protein (R04952, EC 2.3.1.179, 2.3.1.41). Catalysed by 3-oxoacyl-[acyl-carrier-protein] synthase I: fabB; 3-oxoacyl-[acyl-carrier-protein] synthase II: fabF.
Step 6: 3-Oxohexanoyl-[acp] <=> (3R)-3-Hydroxyhexanoyl-[acyl-carrier protein]. (3R)-3-Hydroxyhexanoyl-[acyl-carrier protein] + NADP+ <=> 3-Oxohexanoyl-[acp] + NADPH + H+ (R04953, EC 1.1.1.100). Catalysed by 3-oxoacyl-[acyl-carrier protein] reductase: GHV40_15060.
Step 7: (3R)-3-Hydroxyhexanoyl-[acyl-carrier protein] <=> trans-Hex-2-enoyl-[acp]. (3R)-3-Hydroxyhexanoyl-[acyl-carrier protein] <=> trans-Hex-2-enoyl-[acp] + H2O (R04954, EC 4.2.1.59). Catalysed by 3-hydroxyacyl-[acyl-carrier protein] dehydratase / trans-2-decenoyl-[acyl-carrier protein] isomerase: fabA; 3-hydroxyacyl-[acyl-carrier-protein] dehydratase: fabZ.
Step 8: trans-Hex-2-enoyl-[acp] <=> Hexanoyl-[acp]. Hexanoyl-[acp] + NAD+ <=> trans-Hex-2-enoyl-[acp] + NADH + H+ (R04955, EC 1.3.1.9). Catalysed by enoyl-[acyl-carrier protein] reductase I: fabI. Alternatively: Hexanoyl-[acp] + NADP+ <=> trans-Hex-2-enoyl-[acp] + NADPH + H+ (R04956, EC 1.3.1.10). Catalysed by enoyl-[acyl-carrier protein] reductase I: fabI.
Step 9: Hexanoyl-[acp] + Malonyl-[acyl-carrier protein] <=> 3-Oxooctanoyl-[acp]. Hexanoyl-[acp] + Malonyl-[acyl-carrier protein] <=> 3-Oxooctanoyl-[acp] + CO2 + Acyl-carrier protein (R04957, EC 2.3.1.179, 2.3.1.41). Catalysed by 3-oxoacyl-[acyl-carrier-protein] synthase I: fabB; 3-oxoacyl-[acyl-carrier-protein] synthase II: fabF.
Step 10: 3-Oxooctanoyl-[acp] <=> (3R)-3-Hydroxyoctanoyl-[acyl-carrier protein]. (3R)-3-Hydroxyoctanoyl-[acyl-carrier protein] + NADP+ <=> 3-Oxooctanoyl-[acp] + NADPH + H+ (R04536, EC 1.1.1.100). Catalysed by 3-oxoacyl-[acyl-carrier protein] reductase: GHV40_15060.
Step 11: (3R)-3-Hydroxyoctanoyl-[acyl-carrier protein] <=> trans-Oct-2-enoyl-[acp]. (3R)-3-Hydroxyoctanoyl-[acyl-carrier protein] <=> trans-Oct-2-enoyl-[acp] + H2O (R04537, EC 4.2.1.59). Catalysed by 3-hydroxyacyl-[acyl-carrier protein] dehydratase / trans-2-decenoyl-[acyl-carrier protein] isomerase: fabA; 3-hydroxyacyl-[acyl-carrier-protein] dehydratase: fabZ.
Step 12: trans-Oct-2-enoyl-[acp] <=> Octanoyl-[acp]. Octanoyl-[acp] + NAD+ <=> trans-Oct-2-enoyl-[acp] + NADH + H+ (R04958, EC 1.3.1.9). Catalysed by enoyl-[acyl-carrier protein] reductase I: fabI. Alternatively: Octanoyl-[acp] + NADP+ <=> trans-Oct-2-enoyl-[acp] + NADPH + H+ (R04959, EC 1.3.1.10). Catalysed by enoyl-[acyl-carrier protein] reductase I: fabI.
Step 13: Octanoyl-[acp] + Malonyl-[acyl-carrier protein] <=> 3-Oxodecanoyl-[acp]. Octanoyl-[acp] + Malonyl-[acyl-carrier protein] <=> 3-Oxodecanoyl-[acp] + CO2 + Acyl-carrier protein (R04960, EC 2.3.1.179, 2.3.1.41). Catalysed by 3-oxoacyl-[acyl-carrier-protein] synthase I: fabB; 3-oxoacyl-[acyl-carrier-protein] synthase II: fabF.
Step 14: 3-Oxodecanoyl-[acp] <=> (3R)-3-Hydroxydecanoyl-[acyl-carrier protein]. (3R)-3-Hydroxydecanoyl-[acyl-carrier protein] + NADP+ <=> 3-Oxodecanoyl-[acp] + NADPH (R04534, EC 1.1.1.100). Catalysed by 3-oxoacyl-[acyl-carrier protein] reductase: GHV40_15060.
Step 15: (3R)-3-Hydroxydecanoyl-[acyl-carrier protein] <=> trans-Dec-2-enoyl-[acp]. (3R)-3-Hydroxydecanoyl-[acyl-carrier protein] <=> trans-Dec-2-enoyl-[acp] + H2O (R04535, EC 4.2.1.59). Catalysed by 3-hydroxyacyl-[acyl-carrier protein] dehydratase / trans-2-decenoyl-[acyl-carrier protein] isomerase: fabA; 3-hydroxyacyl-[acyl-carrier-protein] dehydratase: fabZ.
Step 16: trans-Dec-2-enoyl-[acp] <=> Decanoyl-[acp]. Decanoyl-[acp] + NAD+ <=> trans-Dec-2-enoyl-[acp] + NADH + H+ (R04961, EC 1.3.1.9). Catalysed by enoyl-[acyl-carrier protein] reductase I: fabI. Alternatively: Decanoyl-[acp] + NADP+ <=> trans-Dec-2-enoyl-[acp] + NADPH + H+ (R04962, EC 1.3.1.10). Catalysed by enoyl-[acyl-carrier protein] reductase I: fabI.
Step 17: Decanoyl-[acp] + Malonyl-[acyl-carrier protein] <=> 3-Oxododecanoyl-[acp]. Decanoyl-[acp] + Malonyl-[acyl-carrier protein] <=> 3-Oxododecanoyl-[acp] + CO2 + Acyl-carrier protein (R04963, EC 2.3.1.179, 2.3.1.41). Catalysed by 3-oxoacyl-[acyl-carrier-protein] synthase I: fabB; 3-oxoacyl-[acyl-carrier-protein] synthase II: fabF.
Step 18: 3-Oxododecanoyl-[acp] <=> (3R)-3-Hydroxydodecanoyl-[acyl-carrier protein]. (3R)-3-Hydroxydodecanoyl-[acyl-carrier protein] + NADP+ <=> 3-Oxododecanoyl-[acp] + NADPH + H+ (R04964, EC 1.1.1.100). Catalysed by 3-oxoacyl-[acyl-carrier protein] reductase: GHV40_15060.
Step 19: (3R)-3-Hydroxydodecanoyl-[acyl-carrier protein] <=> trans-Dodec-2-enoyl-[acp]. (3R)-3-Hydroxydodecanoyl-[acyl-carrier protein] <=> trans-Dodec-2-enoyl-[acp] + H2O (R04965, EC 4.2.1.59). Catalysed by 3-hydroxyacyl-[acyl-carrier protein] dehydratase / trans-2-decenoyl-[acyl-carrier protein] isomerase: fabA; 3-hydroxyacyl-[acyl-carrier-protein] dehydratase: fabZ.
Step 20: trans-Dodec-2-enoyl-[acp] <=> Dodecanoyl-[acyl-carrier protein]. Dodecanoyl-[acyl-carrier protein] + NAD+ <=> trans-Dodec-2-enoyl-[acp] + NADH + H+ (R04724, EC 1.3.1.9). Catalysed by enoyl-[acyl-carrier protein] reductase I: fabI. Alternatively: Dodecanoyl-[acyl-carrier protein] + NADP+ <=> trans-Dodec-2-enoyl-[acp] + NADPH + H+ (R04725, EC 1.3.1.10). Catalysed by enoyl-[acyl-carrier protein] reductase I: fabI.
Step 21: Dodecanoyl-[acyl-carrier protein] + Malonyl-[acyl-carrier protein] <=> 3-Oxotetradecanoyl-[acp]. Dodecanoyl-[acyl-carrier protein] + Malonyl-[acyl-carrier protein] <=> 3-Oxotetradecanoyl-[acp] + CO2 + Acyl-carrier protein (R04726, EC 2.3.1.179, 2.3.1.41). Catalysed by 3-oxoacyl-[acyl-carrier-protein] synthase I: fabB; 3-oxoacyl-[acyl-carrier-protein] synthase II: fabF.
Step 22: 3-Oxotetradecanoyl-[acp] <=> (3R)-3-Hydroxytetradecanoyl-[acyl-carrier protein]. (3R)-3-Hydroxytetradecanoyl-[acyl-carrier protein] + NADP+ <=> 3-Oxotetradecanoyl-[acp] + NADPH + H+ (R04566, EC 1.1.1.100). Catalysed by 3-oxoacyl-[acyl-carrier protein] reductase: GHV40_15060.
Step 23: (3R)-3-Hydroxytetradecanoyl-[acyl-carrier protein] <=> trans-Tetradec-2-enoyl-[acp]. (3R)-3-Hydroxytetradecanoyl-[acyl-carrier protein] <=> trans-Tetradec-2-enoyl-[acp] + H2O (R04568, EC 4.2.1.59). Catalysed by 3-hydroxyacyl-[acyl-carrier protein] dehydratase / trans-2-decenoyl-[acyl-carrier protein] isomerase: fabA; 3-hydroxyacyl-[acyl-carrier-protein] dehydratase: fabZ.
Step 24: trans-Tetradec-2-enoyl-[acp] <=> Tetradecanoyl-[acp]. Tetradecanoyl-[acp] + NAD+ <=> trans-Tetradec-2-enoyl-[acp] + NADH + H+ (R04966, EC 1.3.1.9). Catalysed by enoyl-[acyl-carrier protein] reductase I: fabI. Alternatively: Tetradecanoyl-[acp] + NADP+ <=> trans-Tetradec-2-enoyl-[acp] + NADPH + H+ (R04967, EC 1.3.1.10). Catalysed by enoyl-[acyl-carrier protein] reductase I: fabI.
Step 25: Tetradecanoyl-[acp] + Malonyl-[acyl-carrier protein] <=> 3-Oxohexadecanoyl-[acp]. Tetradecanoyl-[acp] + Malonyl-[acyl-carrier protein] <=> 3-Oxohexadecanoyl-[acp] + CO2 + Acyl-carrier protein (R04968, EC 2.3.1.179, 2.3.1.41). Catalysed by 3-oxoacyl-[acyl-carrier-protein] synthase I: fabB; 3-oxoacyl-[acyl-carrier-protein] synthase II: fabF.
Step 26: 3-Oxohexadecanoyl-[acp] <=> (3R)-3-Hydroxypalmitoyl-[acyl-carrier protein]. (3R)-3-Hydroxypalmitoyl-[acyl-carrier protein] + NADP+ <=> 3-Oxohexadecanoyl-[acp] + NADPH + H+ (R04543, EC 1.1.1.100). Catalysed by 3-oxoacyl-[acyl-carrier protein] reductase: GHV40_15060.
Step 27: (3R)-3-Hydroxypalmitoyl-[acyl-carrier protein] <=> trans-Hexadec-2-enoyl-[acp]. (3R)-3-Hydroxypalmitoyl-[acyl-carrier protein] <=> trans-Hexadec-2-enoyl-[acp] + H2O (R04544, EC 4.2.1.59). Catalysed by 3-hydroxyacyl-[acyl-carrier protein] dehydratase / trans-2-decenoyl-[acyl-carrier protein] isomerase: fabA; 3-hydroxyacyl-[acyl-carrier-protein] dehydratase: fabZ.
Step 28: trans-Hexadec-2-enoyl-[acp] <=> Hexadecanoyl-[acp]. Hexadecanoyl-[acp] + NAD+ <=> trans-Hexadec-2-enoyl-[acp] + NADH + H+ (R04969, EC 1.3.1.9). Catalysed by enoyl-[acyl-carrier protein] reductase I: fabI. Alternatively: Hexadecanoyl-[acp] + NADP+ <=> trans-Hexadec-2-enoyl-[acp] + NADPH + H+ (R04970, EC 1.3.1.10). Catalysed by enoyl-[acyl-carrier protein] reductase I: fabI.

[Reaction sequence 2 (genes listed for only part of it)]
Step 1: Pyruvate <=> (S)-2-Acetolactate. (S)-2-Acetolactate + CO2 <=> 2 Pyruvate (R00226, EC 2.2.1.6). Catalysed by acetolactate synthase I/III small subunit: ilvN (GHV40_07845).
Step 2: (S)-2-Acetolactate <=> 3-Hydroxy-3-methyl-2-oxobutanoic acid (R05071, EC 1.1.1.86). Catalysed by ketol-acid reductoisomerase: ilvC (GHV40_07930).
Step 3: 3-Hydroxy-3-methyl-2-oxobutanoic acid => (R)-2,3-Dihydroxy-3-methylbutanoate. (R)-2,3-Dihydroxy-3-methylbutanoate + NADP+ <=> 3-Hydroxy-3-methyl-2-oxobutanoic acid + NADPH + H+ (R04440, EC 1.1.1.86). Catalysed by ketol-acid reductoisomerase: ilvC.
- Alternative to steps 2-3: (S)-2-Acetolactate => (R)-2,3-Dihydroxy-3-methylbutanoate. (R)-2,3-Dihydroxy-3-methylbutanoate + NADP+ <=> (S)-2-Acetolactate + NADPH + H+ (R04439, EC 1.1.1.86). Catalysed by ketol-acid reductoisomerase: ilvC.
Step 4: (R)-2,3-Dihydroxy-3-methylbutanoate <=> 3-Methyl-2-oxobutanoic acid. (R)-2,3-Dihydroxy-3-methylbutanoate <=> 3-Methyl-2-oxobutanoic acid + H2O (R04441, EC 4.2.1.9). Catalysed by dihydroxy-acid dehydratase: ilvD (GHV40_12745).
Step 5: 3-Methyl-2-oxobutanoic acid <=> L-Valine. Reaction R01214.
Step 6: New starting compound: 2-Oxobutanoate <=> (S)-2-Aceto-2-hydroxybutanoate. Pyruvate + 2-Oxobutanoate <=> (S)-2-Aceto-2-hydroxybutanoate + CO2 (R08648, EC 2.2.1.6). Catalysed by acetolactate synthase I/III small subunit: ilvN.
Step 7: (S)-2-Aceto-2-hydroxybutanoate <=> (R)-3-Hydroxy-3-methyl-2-oxopentanoate (R05069, EC 1.1.1.86). Catalysed by ketol-acid reductoisomerase: ilvC.
Step 8: (R)-3-Hydroxy-3-methyl-2-oxopentanoate => (R)-2,3-Dihydroxy-3-methylpentanoate. (R)-2,3-Dihydroxy-3-methylpentanoate + NADP+ <=> (R)-3-Hydroxy-3-methyl-2-oxopentanoate + NADPH + H+ (R05068, EC 1.1.1.86). Catalysed by ketol-acid reductoisomerase: ilvC.
Step 9: (R)-2,3-Dihydroxy-3-methylpentanoate <=> (S)-3-Methyl-2-oxopentanoic acid. (R)-2,3-Dihydroxy-3-methylpentanoate <=> (S)-3-Methyl-2-oxopentanoic acid + H2O (R05070, EC 4.2.1.9). Catalysed by dihydroxy-acid dehydratase: ilvD.
Step 10: (S)-3-Methyl-2-oxopentanoic acid <=> L-Isoleucine. Reaction R02199.

[Reaction sequence 3 (genes listed for only part of it)]
Step 1: 5-Phospho-alpha-D-ribose 1-diphosphate <=> 1-(5-Phospho-D-ribosyl)-ATP. Reaction R01071.
Step 2: 1-(5-Phospho-D-ribosyl)-ATP <=> Phosphoribosyl-AMP. 1-(5-Phospho-D-ribosyl)-ATP + H2O <=> Phosphoribosyl-AMP + Diphosphate (R04035, EC 3.6.1.31). Catalysed by phosphoribosyl-ATP pyrophosphohydrolase: GHV40_00650.
Step 3: Phosphoribosyl-AMP <=> 5-(5-Phospho-D-ribosylaminoformimino)-1-(5-phosphoribosyl)-imidazole-4-carboxamide. Phosphoribosyl-AMP + H2O <=> 5-(5-Phospho-D-ribosylaminoformimino)-1-(5-phosphoribosyl)-imidazole-4-carboxamide (R04037, EC 3.5.4.19). Catalysed by phosphoribosyl-AMP cyclohydrolase: hisI (GHV40_08785).
Step 4: 5-(5-Phospho-D-ribosylaminoformimino)-1-(5-phosphoribosyl)-imidazole-4-carboxamide <=> N-(5'-Phospho-D-1'-ribulosylformimino)-5-amino-1-(5''-phospho-D-ribosyl)-4-imidazolecarboxamide (R04640, EC 5.3.1.16). Catalysed by phosphoribosylformimino-5-aminoimidazole carboxamide ribotide isomerase: hisA (GHV40_00665).
Step 5: N-(5'-Phospho-D-1'-ribulosylformimino)-5-amino-1-(5''-phospho-D-ribosyl)-4-imidazolecarboxamide <=> D-erythro-1-(Imidazol-4-yl)glycerol 3-phosphate. N-(5'-Phospho-D-1'-ribulosylformimino)-5-amino-1-(5''-phospho-D-ribosyl)-4-imidazolecarboxamide + L-Glutamine <=> D-erythro-1-(Imidazol-4-yl)glycerol 3-phosphate + 1-(5'-Phosphoribosyl)-5-amino-4-imidazolecarboxamide + L-Glutamate (R04558, EC 4.3.2.10). Catalysed by imidazole glycerol-phosphate synthase subunit HisF: hisF (GHV40_00655); imidazole glycerol-phosphate synthase subunit HisH: hisH (GHV40_00670).
Step 6: D-erythro-1-(Imidazol-4-yl)glycerol 3-phosphate <=> 3-(Imidazol-4-yl)-2-oxopropyl phosphate. D-erythro-1-(Imidazol-4-yl)glycerol 3-phosphate <=> 3-(Imidazol-4-yl)-2-oxopropyl phosphate + H2O (R03457, EC 4.2.1.19). Catalysed by imidazoleglycerol-phosphate dehydratase: hisB (GHV40_00680).
Step 7: 3-(Imidazol-4-yl)-2-oxopropyl phosphate <=> L-Histidinol phosphate. Reaction R03243.
Step 8: L-Histidinol phosphate <=> L-Histidinol. L-Histidinol phosphate + H2O <=> L-Histidinol + Orthophosphate (R03013, EC 3.1.3.15). Catalysed by histidinol-phosphatase: hisN (GHV40_04060).
Step 9: L-Histidinol <=> L-Histidinal. L-Histidinol + NAD+ <=> L-Histidinal + NADH + H+ (R03012, EC 1.1.1.23). Catalysed by histidinol dehydrogenase: hisD (GHV40_17525).
Step 10: L-Histidinal <=> L-Histidine. L-Histidinal + H2O + NAD+ <=> L-Histidine + NADH + H+ (R01163, EC 1.1.1.23). Catalysed by histidinol dehydrogenase: hisD.

[Reaction sequence 4]
Step 1: Oxaloacetate + Acetyl-CoA <=> Citrate. Citrate + CoA <=> Acetyl-CoA + H2O + Oxaloacetate (R00351, EC 2.3.3.1). Catalysed by citrate synthase: GHV40_11345.
Step 2: Citrate <=> Isocitrate. Citrate <=> cis-Aconitate + H2O (R01325, EC 4.2.1.3). Catalysed by aconitate hydratase A / 2-methylisocitrate dehydratase: acnA (GHV40_02480). Then: Isocitrate <=> cis-Aconitate + H2O (R01900, EC 4.2.1.3). Catalysed by aconitate hydratase A / 2-methylisocitrate dehydratase: acnA. Alternatively: Citrate <=> Isocitrate (R01324, EC 4.2.1.3). Catalysed by aconitate hydratase A / 2-methylisocitrate dehydratase: acnA.
Step 3: Isocitrate <=> 2-Oxoglutarate. Isocitrate + NADP+ <=> Oxalosuccinate + NADPH + H+ (R01899, EC 1.1.1.42). Catalysed by isocitrate dehydrogenase: GHV40_08455. Then: Oxalosuccinate <=> 2-Oxoglutarate + CO2 (R00268, EC 1.1.1.42). Catalysed by isocitrate dehydrogenase: GHV40_08455. Alternatively: Isocitrate + NADP+ <=> 2-Oxoglutarate + CO2 + NADPH + H+ (R00267, EC 1.1.1.42). Catalysed by isocitrate dehydrogenase: GHV40_08455.

[Reaction sequence 5 (genes listed for only part of it)]
Step 1: 5-Phospho-alpha-D-ribose 1-diphosphate + L-Glutamine <=> 5-Phosphoribosylamine. Reaction R01072.
Step 2: 5-Phosphoribosylamine <=> 5'-Phosphoribosylglycinamide. ATP + 5-Phosphoribosylamine + Glycine <=> ADP + Orthophosphate + 5'-Phosphoribosylglycinamide (R04144, EC 6.3.4.13). Catalysed by phosphoribosylamine---glycine ligase: purD (GHV40_16880).
Step 3: 5'-Phosphoribosylglycinamide <=> 5'-Phosphoribosyl-N-formylglycinamide. 10-Formyltetrahydrofolate + 5'-Phosphoribosylglycinamide <=> Tetrahydrofolate + 5'-Phosphoribosyl-N-formylglycinamide (R04325, EC 2.1.2.2). Catalysed by phosphoribosylglycinamide formyltransferase 1: GHV40_09595.
Step 4: 5'-Phosphoribosyl-N-formylglycinamide <=> 2-(Formamido)-N1-(5'-phosphoribosyl)acetamidine. ATP + 5'-Phosphoribosyl-N-formylglycinamide + L-Glutamine + H2O <=> ADP + Orthophosphate + 2-(Formamido)-N1-(5'-phosphoribosyl)acetamidine + L-Glutamate (R04463, EC 6.3.5.3). Catalysed by phosphoribosylformylglycinamidine synthase subunit PurS: purS (GHV40_08600); phosphoribosylformylglycinamidine synthase subunit PurQ / glutaminase: purQ (GHV40_08590); phosphoribosylformylglycinamidine synthase subunit PurL: purL (GHV40_08580).
Step 5: 2-(Formamido)-N1-(5'-phosphoribosyl)acetamidine <=> Aminoimidazole ribotide. Reaction R04208.
Step 6: Aminoimidazole ribotide <=> 5-Carboxyamino-1-(5-phospho-D-ribosyl)imidazole. Reaction R07404.
Step 7: 5-Carboxyamino-1-(5-phospho-D-ribosyl)imidazole <=> 1-(5-Phospho-D-ribosyl)-5-amino-4-imidazolecarboxylate (R07405, EC 5.4.99.18). Catalysed by 5-(carboxyamino)imidazole ribonucleotide mutase: purE (GHV40_05990).
Step 8: 1-(5-Phospho-D-ribosyl)-5-amino-4-imidazolecarboxylate <=> 1-(5'-Phosphoribosyl)-5-amino-4-(N-succinocarboxamide)-imidazole. Reaction R04591.
Step 9: 1-(5'-Phosphoribosyl)-5-amino-4-(N-succinocarboxamide)-imidazole <=> 1-(5'-Phosphoribosyl)-5-amino-4-imidazolecarboxamide. Reaction R04559.
Step 10: 1-(5'-Phosphoribosyl)-5-amino-4-imidazolecarboxamide <=> 1-(5'-Phosphoribosyl)-5-formamido-4-imidazolecarboxamide. 10-Formyltetrahydrofolate + 1-(5'-Phosphoribosyl)-5-amino-4-imidazolecarboxamide <=> Tetrahydrofolate + 1-(5'-Phosphoribosyl)-5-formamido-4-imidazolecarboxamide (R04560, EC 2.1.2.3). Catalysed by phosphoribosylaminoimidazolecarboxamide formyltransferase / IMP cyclohydrolase: purH (GHV40_01595).
Step 11: 1-(5'-Phosphoribosyl)-5-formamido-4-imidazolecarboxamide <=> IMP. IMP + H2O <=> 1-(5'-Phosphoribosyl)-5-formamido-4-imidazolecarboxamide (R01127, EC 3.5.4.10). Catalysed by phosphoribosylaminoimidazolecarboxamide formyltransferase / IMP cyclohydrolase: purH.

[Reaction sequence 6]
Step 1: Acetyl-CoA + Oxaloacetate <=> Citrate. Reaction R00351 (GHV40_11345), as in step 1 of reaction sequence 4.
Step 2: Citrate <=> cis-Aconitate. Reaction R01325 (acnA), as in step 2 of reaction sequence 4.
Step 3: cis-Aconitate <=> Isocitrate. Reaction R01900 (acnA), as in step 2 of reaction sequence 4.
Step 4: Isocitrate <=> Glyoxylate. Isocitrate <=> Succinate + Glyoxylate (R00479, EC 4.1.3.1). Catalysed by isocitrate/methylisocitrate lyase: aceA (GHV40_19370).
Step 5: Acetyl-CoA + Glyoxylate <=> (S)-Malate. (S)-Malate + CoA <=> Acetyl-CoA + H2O + Glyoxylate (R00472, EC 2.3.3.9). Catalysed by malate synthase: GHV40_17820.
Step 6: (S)-Malate <=> Oxaloacetate. (S)-Malate + NAD+ <=> Oxaloacetate + NADH + H+ (R00342, EC 1.1.1.37). Catalysed by malate dehydrogenase: mdh (GHV40_01435).

[Reaction sequence 7 (genes listed for only part of it)]
Step 1: Oxaloacetate <=> Phosphoenolpyruvate. ATP + Oxaloacetate <=> ADP + Phosphoenolpyruvate + CO2 (R00341, EC 4.1.1.49). Catalysed by phosphoenolpyruvate carboxykinase (ATP): GHV40_20970.
Step 2: Phosphoenolpyruvate <=> 2-Phospho-D-glycerate. Reaction R00658.
Step 3: 2-Phospho-D-glycerate <=> 3-Phospho-D-glycerate. Reaction R01518.
Step 4: 3-Phospho-D-glycerate <=> 3-Phospho-D-glyceroyl phosphate. ATP + 3-Phospho-D-glycerate <=> ADP + 3-Phospho-D-glyceroyl phosphate (R01512, EC 2.7.2.3). Catalysed by phosphoglycerate kinase: pgk (GHV40_04285), pgk (GHV40_15355).
Step 5: 3-Phospho-D-glyceroyl phosphate <=> D-Glyceraldehyde 3-phosphate. D-Glyceraldehyde 3-phosphate + Orthophosphate + NAD+ <=> 3-Phospho-D-glyceroyl phosphate + NADH + H+ (R01061, EC 1.2.1.12). Catalysed by glyceraldehyde 3-phosphate dehydrogenase (phosphorylating): gap (GHV40_04290).
Step 6: D-Glyceraldehyde 3-phosphate <=> Glycerone phosphate (R01015, EC 5.3.1.1). Catalysed by triosephosphate isomerase (TIM): GHV40_12440.
Step 7: Glycerone phosphate + D-Glyceraldehyde 3-phosphate <=> D-Fructose 1,6-bisphosphate. D-Fructose 1,6-bisphosphate <=> Glycerone phosphate + D-Glyceraldehyde 3-phosphate (R01068, EC 4.1.2.13). Catalysed by fructose-bisphosphate aldolase, class II: fba (GHV40_15350).
Step 8: D-Fructose 1,6-bisphosphate <=> D-Fructose 6-phosphate. D-Fructose 1,6-bisphosphate + H2O <=> D-Fructose 6-phosphate + Orthophosphate (R00762, EC 3.1.3.11). Catalysed by fructose-1,6-bisphosphatase II / sedoheptulose-1,7-bisphosphatase: glpX (GHV40_12775).

[Reaction sequence 8]
Step 1: beta-D-Glucose 6-phosphate <=> D-Glucono-1,5-lactone 6-phosphate. beta-D-Glucose 6-phosphate + NADP+ <=> D-Glucono-1,5-lactone 6-phosphate + NADPH + H+ (R02736, EC 1.1.1.363, 1.1.1.49). Catalysed by glucose-6-phosphate 1-dehydrogenase: zwf (GHV40_21395). Alternatively: beta-D-Glucose 6-phosphate + NAD+ <=> D-Glucono-1,5-lactone 6-phosphate + NADH + H+ (R10907, EC 1.1.1.363). Catalysed by glucose-6-phosphate 1-dehydrogenase: zwf.
Step 2: D-Glucono-1,5-lactone 6-phosphate <=> 6-Phospho-D-gluconate. D-Glucono-1,5-lactone 6-phosphate + H2O <=> 6-Phospho-D-gluconate (R02035, EC 3.1.1.31). Catalysed by 6-phosphogluconolactonase: pgl (GHV40_21400); 6-phosphogluconolactonase: GHV40_14530.
Step 3: 6-Phospho-D-gluconate <=> D-Ribulose 5-phosphate. 6-Phospho-D-gluconate + NADP+ <=> D-Ribulose 5-phosphate + CO2 + NADPH + H+ (R01528, EC 1.1.1.44). Catalysed by 6-phosphogluconate dehydrogenase: gndA (GHV40_08715). Alternatively: 6-Phospho-D-gluconate + NAD+ <=> D-Ribulose 5-phosphate + CO2 + NADH + H+ (R10221, EC 1.1.1.343). Catalysed by 6-phosphogluconate dehydrogenase: gndA.

[Reaction sequence 9]
Step 1: D-Fructose 6-phosphate + D-Glyceraldehyde 3-phosphate <=> D-Erythrose 4-phosphate + D-Xylulose 5-phosphate (R01067, EC 2.2.1.1). Catalysed by transketolase: tkt (GHV40_04295).
Step 2: D-Erythrose 4-phosphate + D-Fructose 6-phosphate <=> Sedoheptulose 7-phosphate + D-Glyceraldehyde 3-phosphate. Sedoheptulose 7-phosphate + D-Glyceraldehyde 3-phosphate <=> D-Erythrose 4-phosphate + D-Fructose 6-phosphate (R08575, EC 2.2.1.2). Catalysed by transaldolase: fsa (GHV40_17120).
Step 3: Sedoheptulose 7-phosphate + D-Glyceraldehyde 3-phosphate <=> D-Ribose 5-phosphate + D-Xylulose 5-phosphate (R01641, EC 2.2.1.1). Catalysed by transketolase: tkt.
Step 4: D-Xylulose 5-phosphate <=> D-Ribulose 5-phosphate. D-Ribulose 5-phosphate <=> D-Xylulose 5-phosphate (R01529, EC 5.1.3.1). Catalysed by ribulose-phosphate 3-epimerase: GHV40_08630.
Step 5: D-Ribulose 5-phosphate <=> D-Ribose 5-phosphate. D-Ribose 5-phosphate <=> D-Ribulose 5-phosphate (R01056, EC 5.3.1.6). Catalysed by ribose 5-phosphate isomerase A: rpiA (GHV40_15565).

[Reaction sequence 10 (genes listed for only part of it)]
Step 1: D-Fructose 6-phosphate <=> D-Glucosamine 6-phosphate. Reaction R00768.
Step 2: D-Glucosamine 6-phosphate <=> alpha-D-Glucosamine 1-phosphate. Reaction R02060.
Step 3: alpha-D-Glucosamine 1-phosphate <=> N-Acetyl-alpha-D-glucosamine 1-phosphate. Acetyl-CoA + alpha-D-Glucosamine 1-phosphate <=> CoA + N-Acetyl-alpha-D-glucosamine 1-phosphate (R05332, EC 2.3.1.157). Catalysed by bifunctional UDP-N-acetylglucosamine pyrophosphorylase / glucosamine-1-phosphate N-acetyltransferase: glmU (GHV40_12235).
Step 4: N-Acetyl-alpha-D-glucosamine 1-phosphate <=> UDP-N-acetyl-alpha-D-glucosamine. UTP + N-Acetyl-alpha-D-glucosamine 1-phosphate <=> Diphosphate + UDP-N-acetyl-alpha-D-glucosamine (R00416, EC 2.7.7.23). Catalysed by bifunctional UDP-N-acetylglucosamine pyrophosphorylase / glucosamine-1-phosphate N-acetyltransferase: glmU.
Step 5: UDP-N-acetyl-alpha-D-glucosamine <=> UDP-N-acetyl-3-(1-carboxyvinyl)-D-glucosamine. Phosphoenolpyruvate + UDP-N-acetyl-alpha-D-glucosamine <=> UDP-N-acetyl-3-(1-carboxyvinyl)-D-glucosamine + Orthophosphate (R00660, EC 2.5.1.7). Catalysed by UDP-N-acetylglucosamine 1-carboxyvinyltransferase: murA (GHV40_17545).
Step 6: UDP-N-acetyl-3-(1-carboxyvinyl)-D-glucosamine <=> UDP-N-acetylmuramate. UDP-N-acetylmuramate + NAD+ <=> UDP-N-acetyl-3-(1-carboxyvinyl)-D-glucosamine + NADH + H+ (R03191, EC 1.3.1.98). Catalysed by UDP-N-acetylmuramate dehydrogenase: murB (GHV40_09935). Alternatively: UDP-N-acetylmuramate + NADP+ <=> UDP-N-acetyl-3-(1-carboxyvinyl)-D-glucosamine + NADPH + H+ (R03192, EC 1.3.1.98). Catalysed by UDP-N-acetylmuramate dehydrogenase: murB.

[Reaction sequence 11 (genes listed for only part of it)]
Step 1: Uracil <=> 5,6-Dihydrouracil. 5,6-Dihydrouracil + NAD+ <=> Uracil + NADH + H+ (R00977, EC 1.3.1.1). Catalysed by dihydropyrimidine dehydrogenase (NAD+) subunit PreA: preA (GHV40_00325).
Step 2: 5,6-Dihydrouracil <=> 3-Ureidopropionate. 5,6-Dihydrouracil + H2O <=> 3-Ureidopropionate (R02269, EC 3.5.2.2). Catalysed by dihydropyrimidinase: hydA (GHV40_00380).
Step 3: 3-Ureidopropionate <=> beta-Alanine. Reaction R00905.
Step 4: New starting compound: Thymine <=> (R)-5,6-Dihydrothymine. (R)-5,6-Dihydrothymine + NAD+ <=> Thymine + NADH + H+ (R11026, EC 1.3.1.1). Catalysed by dihydropyrimidine dehydrogenase (NAD+) subunit PreA: preA.
Step 5: (R)-5,6-Dihydrothymine <=> (R)-3-Ureidoisobutyrate. (R)-5,6-Dihydrothymine + H2O <=> (R)-3-Ureidoisobutyrate (R03055, EC 3.5.2.2). Catalysed by dihydropyrimidinase: hydA.
Step 6: (R)-3-Ureidoisobutyrate <=> (R)-3-Amino-2-methylpropanoate. Reaction R04666.

[Reaction sequence 12 (genes listed for only part of it)]
Step 1: 2-Oxoglutarate + Enzyme N6-(lipoyl)lysine => [Dihydrolipoyllysine-residue succinyltransferase] S-succinyldihydrolipoyllysine. 2-Oxoglutarate + Thiamin diphosphate <=> 3-Carboxy-1-hydroxypropyl-ThPP + CO2 (R00621, EC 1.2.4.2). Catalysed by 2-oxoglutarate dehydrogenase E1 component: GHV40_01455. Then: 3-Carboxy-1-hydroxypropyl-ThPP + Enzyme N6-(lipoyl)lysine <=> [Dihydrolipoyllysine-residue succinyltransferase] S-succinyldihydrolipoyllysine + Thiamin diphosphate (R03316, EC 1.2.4.2). Catalysed by 2-oxoglutarate dehydrogenase E1 component: GHV40_01455. Alternatively: 2-Oxoglutarate + Enzyme N6-(lipoyl)lysine <=> [Dihydrolipoyllysine-residue succinyltransferase] S-succinyldihydrolipoyllysine + CO2 (R01700, EC 1.2.4.2). Catalysed by 2-oxoglutarate dehydrogenase E1 component: GHV40_01455.
Step 2: [Dihydrolipoyllysine-residue succinyltransferase] S-succinyldihydrolipoyllysine => Succinyl-CoA + Enzyme N6-(dihydrolipoyl)lysine. Succinyl-CoA + Enzyme N6-(dihydrolipoyl)lysine <=> CoA + [Dihydrolipoyllysine-residue succinyltransferase] S-succinyldihydrolipoyllysine (R02570, EC 2.3.1.61). Catalysed by 2-oxoglutarate dehydrogenase E2 component (dihydrolipoamide succinyltransferase): odhB (GHV40_01460).
Step 3: Enzyme N6-(dihydrolipoyl)lysine <=> Enzyme N6-(lipoyl)lysine. Reaction R07618.
Step 4: Succinyl-CoA <=> Succinate. ATP + Succinate + CoA <=> ADP + Orthophosphate + Succinyl-CoA (R00405, EC 6.2.1.5). Catalysed by succinyl-CoA synthetase alpha subunit: sucD (GHV40_01450); succinyl-CoA synthetase beta subunit: sucC (GHV40_01440).
Step 5: Succinate <=> Fumarate. Quinone + Succinate <=> Hydroquinone + Fumarate (R02164, EC 1.3.5.1). Catalysed by succinate dehydrogenase flavoprotein subunit: GHV40_01400; succinate dehydrogenase iron-sulfur subunit: sdhB (GHV40_01415); succinate dehydrogenase cytochrome b subunit: sdhC (GHV40_01390); succinate dehydrogenase membrane anchor subunit: sdhD (GHV40_01395).
Step 6: Fumarate <=> (S)-Malate. (S)-Malate <=> Fumarate + H2O (R01082, EC 4.2.1.2). Catalysed by fumarate hydratase, class II: fumC (GHV40_01880).
Step 7: (S)-Malate <=> Oxaloacetate. Reaction R00342 (mdh), as in step 6 of reaction sequence 6.

[Reaction sequence 13]
Step 1: beta-D-Glucose 6-phosphate <=> D-Glucono-1,5-lactone 6-phosphate. Reaction R02736 (zwf), as in step 1 of reaction sequence 8.
Step 2: D-Glucono-1,5-lactone 6-phosphate <=> 6-Phospho-D-gluconate. Reaction R02035 (pgl, GHV40_14530), as in step 2 of reaction sequence 8.
Step 3: 6-Phospho-D-gluconate <=> 2-Dehydro-3-deoxy-6-phospho-D-gluconate. 6-Phospho-D-gluconate <=> 2-Dehydro-3-deoxy-6-phospho-D-gluconate + H2O (R02036, EC 4.2.1.12). Catalysed by phosphogluconate dehydratase: GHV40_21405.
Step 4: 2-Dehydro-3-deoxy-6-phospho-D-gluconate <=> D-Glyceraldehyde 3-phosphate + Pyruvate (R05605, EC 4.1.2.14). Catalysed by 2-dehydro-3-deoxyphosphogluconate aldolase / (4S)-4-hydroxy-2-oxoglutarate aldolase: eda (GHV40_03910).

[Reaction sequence 14]
Step 1: D-Glucose 1-phosphate <=> dTDP-glucose. dTTP + D-Glucose 1-phosphate <=> Diphosphate + dTDP-glucose (R02328, EC 2.7.7.24). Catalysed by glucose-1-phosphate thymidylyltransferase: rfbA (GHV40_20335).
Step 2: dTDP-glucose <=> dTDP-4-oxo-6-deoxy-D-glucose. dTDP-glucose <=> dTDP-4-oxo-6-deoxy-D-glucose + H2O (R06513, EC 4.2.1.46). Catalysed by dTDP-glucose 4,6-dehydratase: rfbB (GHV40_20330).
Step 3: dTDP-4-oxo-6-deoxy-D-glucose <=> dTDP-4-dehydro-beta-L-rhamnose (R06514, EC 5.1.3.13). Catalysed by dTDP-4-dehydrorhamnose 3,5-epimerase: rfbC (GHV40_20340).
Step 4: dTDP-4-dehydro-beta-L-rhamnose <=> dTDP-L-rhamnose. dTDP-L-rhamnose + NADP+ <=> dTDP-4-dehydro-beta-L-rhamnose + NADPH + H+ (R02777, EC 1.1.1.133). Catalysed by dTDP-4-dehydrorhamnose reductase: rfbD (GHV40_18040).

[Reaction sequence 15 (genes listed for only part of it)]
Step 1: D-Glucose 1-phosphate <=> UDP-glucose. UTP + D-Glucose 1-phosphate <=> Diphosphate + UDP-glucose (R00289, EC 2.7.7.9). Catalysed by UTP--glucose-1-phosphate uridylyltransferase: galU (GHV40_02200), galU (GHV40_04010).
Step 2: UDP-glucose <=> Amylose. Reaction R00292.
Step 3: From the substrate of step 1: D-Glucose 1-phosphate <=> ADP-glucose. ATP + D-Glucose 1-phosphate <=> Diphosphate + ADP-glucose (R00948, EC 2.7.7.27). Catalysed by glucose-1-phosphate adenylyltransferase: glgC (GHV40_07155).
Step 4: ADP-glucose <=> Amylose. ADP-glucose + Amylose <=> ADP + Amylose (R02421, EC 2.4.1.21). Catalysed by starch synthase: glgA (GHV40_07160).
Step 5: Amylose <=> Starch (R02110, EC 2.4.1.18). Catalysed by 1,4-alpha-glucan branching enzyme: glgB (GHV40_07150).

[Reaction sequence 16]
Step 1: Octanoyl-[acp] <=> [Lipoyl-carrier protein E2]-N6-octanoyl-L-lysine. Octanoyl-[acp] + Lipoyl-carrier protein E2 <=> [Lipoyl-carrier protein E2]-N6-octanoyl-L-lysine + Acyl-carrier protein (R12427, EC 2.3.1.181). Catalysed by lipoyl(octanoyl) transferase: lipB (GHV40_09310).
Step 2: [Lipoyl-carrier protein E2]-N6-octanoyl-L-lysine <=> Enzyme N6-(dihydrolipoyl)lysine. [Lipoyl-carrier protein E2]-N6-octanoyl-L-lysine + [Fe-S] cluster scaffold protein carrying a [4Fe-4S]2+ cluster + 2 S-Adenosyl-L-methionine + 2 Reduced [2Fe-2S] ferredoxin + 8 H+ <=> Enzyme N6-(dihydrolipoyl)lysine + [Fe-S] cluster scaffold protein + 2 Hydrogen sulfide + 4 Fe2+ + 2 L-Methionine + 2 5'-Deoxyadenosine + 2 Oxidized [2Fe-2S] ferredoxin (R12423, EC 2.8.1.8). Catalysed by lipoyl synthase: lipA (GHV40_12160).
Step 3: From the substrate of step 1: Octanoyl-[acp] <=> [Glycine cleavage system H]-N6-octanoyl-L-lysine. Octanoyl-[acp] + Glycine cleavage system H <=> [Glycine cleavage system H]-N6-octanoyl-L-lysine + Acyl-carrier protein (R12428, EC 2.3.1.181). Catalysed by lipoyl(octanoyl) transferase: lipB.
Step 4: [Glycine cleavage system H]-N6-octanoyl-L-lysine <=> Dihydrolipoylprotein. [Glycine cleavage system H]-N6-octanoyl-L-lysine + [Fe-S] cluster scaffold protein carrying a [4Fe-4S]2+ cluster + 2 S-Adenosyl-L-methionine + 2 Reduced [2Fe-2S] ferredoxin + 8 H+ <=> Dihydrolipoylprotein + [Fe-S] cluster scaffold protein + 2 Hydrogen sulfide + 4 Fe2+ + 2 L-Methionine + 2 5'-Deoxyadenosine + 2 Oxidized [2Fe-2S] ferredoxin (R12424, EC 2.8.1.8). Catalysed by lipoyl synthase: lipA.

[Reaction sequence 17 (genes listed for only part of it)]
Step 1: Chorismate <=> Anthranilate. Chorismate + Ammonia <=> Anthranilate + Pyruvate + H2O (R00985, EC 4.1.3.27). Catalysed by anthranilate synthase component I: trpE (GHV40_12450); anthranilate synthase component II: GHV40_12455. Alternatively: Chorismate + L-Glutamine <=> Anthranilate + Pyruvate + L-Glutamate (R00986, EC 4.1.3.27). Catalysed by anthranilate synthase component I: trpE; anthranilate synthase component II: GHV40_12455.
Step 2: Anthranilate <=> N-(5-Phospho-D-ribosyl)anthranilate. Reaction R01073.
Step 3: N-(5-Phospho-D-ribosyl)anthranilate <=> 1-(2-Carboxyphenylamino)-1-deoxy-D-ribulose 5-phosphate. Reaction R03509.
Step 4: 1-(2-Carboxyphenylamino)-1-deoxy-D-ribulose 5-phosphate <=> Indoleglycerol phosphate. 1-(2-Carboxyphenylamino)-1-deoxy-D-ribulose 5-phosphate <=> Indoleglycerol phosphate + CO2 + H2O (R03508, EC 4.1.1.48). Catalysed by indole-3-glycerol phosphate synthase: trpC (GHV40_12465).

This pathway is Metabolic pathways - Devosia sp. D6-9.
KEGG pathway devd01100
Class: Pathway map
